R_reduced_model_CF_ZeLa_P4_Bio145 (LewisLabUCSD/iCHO3K): FATTY ACID METABOLISM (part 8 of 8)
Organism: an organism or community that the file does not name
1477 reactions and 136 genes.

- o2 + nervonyl coenzyme a => hydrogen peroxide + trans,cis-2,15-tetracosadienoyl-coa in the peroxisome. acyl-CoA oxidase (n-9,C24:1), encoded by Acox1.
- h2o + trans,cis-2,15-tetracosadienoyl-coa <=> (3R,15Z)-3-hydroxytetracosenoyl-CoA(4-) in the peroxisome. 3-hydroxyacyl-CoA dehydratase (n-9,C24:1), encoded by Hsd17b4 or Ehhadh.
- NAD+ + (3R,15Z)-3-hydroxytetracosenoyl-CoA(4-) => H+ + NADH + 3-oxo-docosa-7,10,13,16-all-cis-tetraenoyl-coa in the peroxisome. 3-hydroxyacyl-CoA dehydrogenase (n-9,C24:1), encoded by Hsd17b4 or Ehhadh.
- CoA + 3-oxo-docosa-7,10,13,16-all-cis-tetraenoyl-coa => acetyl-coa + Docosenoyl-CoA in the peroxisome. acetyl-CoA C-acyltransferase (n-9,C24:1), encoded by LOC100754813 or LOC100753943.
- h2o + trans,cis-2,15-tetracosadienoyl-coa => 3(s)-hydroxy-cis-15-tetracosaenoyl-coa in the peroxisome. Enoyl Coenzyme A Hydratase, encoded by Ehhadh.
- o2 + 13z-eicosenoyl coenzyme a => hydrogen peroxide + trans,cis-2,13-eicosadienoyl coenzyme a in the peroxisome. Acyl Coenzyme A Oxidase, encoded by Acox3 or Acox1.
- h2o + trans,cis-2,13-eicosadienoyl coenzyme a => 3(s)-hydroxy-13-cis-eicosenoyl coenzyme a in the peroxisome. Enoyl Coenzyme A Hydratase, encoded by Ehhadh.
- NAD+ + 3(s)-hydroxy-13-cis-eicosenoyl coenzyme a => H+ + NADH + (13Z)-3-oxoicosenoyl-CoA(4-) in the peroxisome. 3-Hydroxyacyl Coenzyme A Dehydrogenase, encoded by Hsd17b4 or Ehhadh.
- CoA + (13Z)-3-oxoicosenoyl-CoA(4-) => acetyl-coa + cis-vaccenoyl CoA in the peroxisome. Acetyl Coenzyme A C-Acyltransferase, encoded by LOC100754813.
- 6 h2o + 6 CoA + 6 NAD+ + 5 FAD + 9e-tetradecenoyl coenzyme a => 7 acetyl-coa + 6 H+ + 6 NADH + 5 FADH2 in the mitochondrion. Enoyl Coenzyme A Hydratase, encoded by Hsd17b10 or Acadvl or Acadl or Acadm or Echs1 or Hadhb or Acaa2 or Acad9.
- 8 h2o + 8 CoA + 8 NAD+ + 7 FAD + 13z-octadecenoyl coenzyme a => 9 acetyl-coa + 8 H+ + 8 NADH + 7 FADH2 in the mitochondrion. Enoyl Coenzyme A Hydratase, encoded by Hsd17b10 or Acadvl or Acadl or Acadm or Echs1 or Hadhb or Acaa2 or Acad9.
- 8 h2o + 8 CoA + 8 NAD+ + 7 FAD + 9e-octadecenoic acid => 9 acetyl-coa + 8 H+ + 8 NADH + 7 FADH2 in the mitochondrion. Enoyl Coenzyme A Hydratase, encoded by Hsd17b10 or Acadvl or Acadl or Acadm or Echs1 or Hadhb or Acaa2 or Acad9.
- 8 h2o + 8 CoA + 8 NAD+ + 7 FAD + (7Z)-octadecenoyl-CoA => 9 acetyl-coa + 8 H+ + 8 NADH + 7 FADH2 in the mitochondrion. Enoyl Coenzyme A Hydratase, encoded by Hsd17b10 or Acadvl or Acadl or Acadm or Echs1 or Hadhb or Acaa2 or Acad9.
- 9 h2o + 9 CoA + 9 NAD+ + 8 FAD + 9z-eicosenoyl coenzyme a => 10 acetyl-coa + 9 H+ + 9 NADH + 8 FADH2 in the mitochondrion. Enoyl Coenzyme A Hydratase, encoded by Hsd17b10 or Acadvl or Acadl or Acadm or Echs1 or Hadhb or Acaa2 or Acad9.
- 9 h2o + 9 CoA + 9 NAD+ + 7 FAD + 8z,11z-eicosadienoyl coenzyme a => 10 acetyl-coa + 9 H+ + 9 NADH + 7 FADH2 in the mitochondrion. Enoyl Coenzyme A Hydratase, encoded by Hsd17b10 or Acadvl or Acadl or Acadm or Echs1 or Hadhb or Acaa2 or Acad9.
- 9 h2o + 9 CoA + 9 NAD+ + 6 FAD + 5z,8z,11z-eicosatrienoyl coenzyme a => 10 acetyl-coa + 9 H+ + 9 NADH + 6 FADH2 in the mitochondrion. Enoyl Coenzyme A Hydratase, encoded by Hsd17b10 or Acadvl or Acadl or Acadm or Echs1 or Hadhb or Acaa2 or Acad9.
- 10 h2o + 10 CoA + 10 NAD+ + 9 FAD + 11z-docosenoyl coenzyme a => 11 acetyl-coa + 10 H+ + 10 NADH + 9 FADH2 in the mitochondrion. Enoyl Coenzyme A Hydratase, encoded by Hsd17b10 or Acadvl or Acadl or Acadm or Echs1 or Hadhb or Acaa2 or Acad9.
- 9 h2o + 9 CoA + 9 NAD+ + 7 FAD + (11z,14z)-icosadienoyl coenzyme a => 10 acetyl-coa + 9 H+ + 9 NADH + 7 FADH2 in the mitochondrion. Enoyl Coenzyme A Hydratase, encoded by Hsd17b10 or Acadvl or Acadl or Acadm or Echs1 or Hadhb or Acaa2 or Acad9.
- 10 h2o + 10 CoA + 10 NAD+ + 8 FAD + 13z,16z-docosadienoyl coenzyme a => 11 acetyl-coa + 10 H+ + 10 NADH + 8 FADH2 in the mitochondrion. Enoyl Coenzyme A Hydratase, encoded by Hsd17b10 or Acadvl or Acadl or Acadm or Echs1 or Hadhb or Acaa2 or Acad9.
- 10 h2o + 10 CoA + 10 NAD+ + 7 FAD + 10z,13z,16z-docosatrienoyl coenzyme a => 11 acetyl-coa + 10 H+ + 10 NADH + 7 FADH2 in the mitochondrion. Enoyl Coenzyme A Hydratase, encoded by Hsd17b10 or Acadvl or Acadl or Acadm or Echs1 or Hadhb or Acaa2 or Acad9.
- 9 h2o + 9 CoA + 9 NAD+ + 6 FAD + 11z,14z,17z-eicosatrienoyl coenzyme a => 10 acetyl-coa + 9 H+ + 9 NADH + 6 FADH2 in the mitochondrion. Enoyl Coenzyme A Hydratase, encoded by Hsd17b10 or Acadvl or Acadl or Acadm or Echs1 or Hadhb or Acaa2 or Acad9.
- 10 h2o + 10 CoA + 10 NAD+ + 7 FAD + 13z,16z,19z-docosatrienoyl coenzyme a => 11 acetyl-coa + 10 H+ + 10 NADH + 7 FADH2 in the mitochondrion. Enoyl Coenzyme A Hydratase, encoded by Hsd17b10 or Acadvl or Acadl or Acadm or Echs1 or Hadhb or Acaa2 or Acad9.
- 10 h2o + 10 CoA + 10 NAD+ + 6 FAD + 10z,13z,16z,19z-docosatetraenoyl coenzyme a => 11 acetyl-coa + 10 H+ + 10 NADH + 6 FADH2 in the mitochondrion. Enoyl Coenzyme A Hydratase, encoded by Hsd17b10 or Acadvl or Acadl or Acadm or Echs1 or Hadhb or Acaa2 or Acad9.
- h2o + Diacylglycerol => H+ + rtotal c + monoacylglycerol 2 in the extracellular space. lipase, extracellular, encoded by Lipe.
- h2o + monoacylglycerol 2 => H+ + glycerol + r total 2 position in the extracellular space. Acylglycerol Lipase, extracellular, encoded by Lipe.
- CoA + atp c10h12n5o13p3 + octadecenoate (n-c18:1) => amp c10h12n5o7p + diphosphate + 9-octadecenoyl-coa; cis-9-octadecenoyl-coa in the endoplasmic reticulum. EC:6.2.1.3, encoded by LOC100773414 or Slc27a6 or Slc27a3 or Slc27a4 or Acsl1 or Slc27a2 or Acsl3.
- H+ + arachidyl coenzyme a + malonyl coa c24h33n7o19p3s => co2 + 3-oxodocosanoyl-coa(4-) + CoA in the extracellular space. RE0569, encoded by Loxl2.
- h2o + docosanoyl coenzyme a <=> CoA + H+ + behenate, docosanoate in the mitochondrion. RE0578, encoded by LOC100772859 or Acot7.
- 25(s)-trihydroxycoprostanoyl coenzyme a <=> (25r)-3alpha,7alpha,12alpha-trihydroxy-5beta-cholestan-26-oyl coenzyme a in the mitochondrion. Alpha-Methylacyl Coenzyme A Racemase, encoded by LOC100758278.
- 25(s)-trihydroxycoprostanoyl coenzyme a <=> 3alpha,7alpha,12alpha-trihydroxy-5beta-cholestanoyl-coa in the peroxisome. Alpha-Methylacyl Coenzyme A Racemase, encoded by LOC100758278.
- h2o + trans-2-cis-8-tetradecadienoyl coenzyme a <=> (3s)-3-hydroxy-cis-8-tetradecenoyl coenzyme a in the mitochondrion. Enoyl Coenzyme A Hydratase, encoded by Echs1 or Hadha or Ehhadh.
- NAD+ + (3s)-3-hydroxy-cis-8-tetradecenoyl coenzyme a <=> H+ + NADH + 3-oxo-cis-8-tetradecenoyl coenzyme a in the mitochondrion. 3-Hydroxyacyl Coenzyme A Dehydrogenase, encoded by Hadha or Ehhadh or Hadh or Hsd17b10 or Hadhb.
- H+ + NADPH + (2E,8Z,11Z,14Z)-icosatetraenoyl-CoA(4-) <=> NADP+ + dihomo-gamma-linolenyl coenzyme a in the cytosol. RE3104, no gene assigned.
- H+ + NADH + o2 + dihomo-gamma-linolenyl coenzyme a => 2 h2o + NAD+ + c20:4-coa in the cytosol. fatty acyl-CoA desaturase (n-C20:3CoA -> n-C20:4CoA), encoded by Fads2 or Fads1.
- h2o + c20:4-coa => H+ + CoA + arachidonic acid in the cytosol. acyl-CoA thioesterase (C20:4), encoded by Acot7 or Acot11 or Acot13 or LOC100773433.
- atp c10h12n5o13p3 + CoA + arachidonic acid => amp c10h12n5o7p + diphosphate + c20:4-coa in the cytosol. fatty-acid--CoA ligase (EC 6.2.1.15), encoded by Acsl1 or Acsl5 or Acsl6.
- h2o + dihomo-gamma-linolenyl coenzyme a => H+ + CoA + dihomo-gamma-linolenic acid (n-6) in the cytosol. acyl-CoA thioesterase (C20:31), encoded by Acot7 or Acot11 or Acot13 or LOC100773433.
- atp c10h12n5o13p3 + CoA + dihomo-gamma-linolenic acid (n-6) => amp c10h12n5o7p + diphosphate + dihomo-gamma-linolenyl coenzyme a in the cytosol. fatty-acid--CoA ligase, encoded by Acsl1 or Acsl3 or Acsl4 or Acsl5 or Acsl6 or Acsbg2 or LOC100773414.
- H+ + o2 + NADPH + dihomo-gamma-linolenyl coenzyme a => 2 h2o + NADP+ + c20:4-coa in the cytosol. HMR 2380, encoded by Fads2 or Fads1 or Fads3.
- CoA + atp c10h12n5o13p3 + alpha-linolenic acid, c18:3, n-3 <=> amp c10h12n5o7p + diphosphate + (9Z,12Z,15Z-Octadecatrienoyl) coenzyme A in the endoplasmic reticulum. Long-Chain-Fatty-Acid- Coenzyme A Ligase, encoded by Slc27a2 or Acsl3.
- o2 + tetracosahexaenoyl coenzyme a => hydrogen peroxide + trans-2-all-cis-6,9,12,15,18,21-tetracosaheptaenoyl coenzyme a in the peroxisome. Acyl Coenzyme A Oxidase, encoded by Acox3 or Acox1.
- o2 + tetracosapentaenoyl coenzyme a, n-6 => hydrogen peroxide + trans-2-all-cis-6,9,12,15,18-tetracosahexaenoyl coenzyme a in the peroxisome. Acyl Coenzyme A Oxidase, encoded by Acox3 or Acox1.
- o2 + 25(s)-trihydroxycoprostanoyl coenzyme a => hydrogen peroxide + 3alpha,7alpha,12alpha-trihydroxy-5beta-cholest-24-enoyl coenzyme a in the mitochondrion. Acyl Coenzyme A Oxidase, encoded by Acox1.
- o2 + 25(s)-trihydroxycoprostanoyl coenzyme a => hydrogen peroxide + 3alpha,7alpha,12alpha-trihydroxy-5beta-cholest-24-enoyl-coa in the peroxisome. Acyl Coenzyme A Oxidase, encoded by Acox3 or Acox1.
- CoA + atp c10h12n5o13p3 + hexadecanoate (n-c16:0) => amp c10h12n5o7p + diphosphate + palmitoyl-coa (n-c16:0coa) in the endoplasmic reticulum. Palmitate:CoA ligase (AMP-forming) Fatty acid metabolism EC:6.2.1.3, encoded by Acsl4 or Acsl3 or Acsbg2 or Slc27a2 or Acsl1 or Acsl6 or Acsl5.
- o2 + 2 H+ + 2 ferrocytochrome b5 + palmitoyl-coa (n-c16:0coa) => 2 h2o + 2 ferricytochrome b5 + hexadec-2-enoyl-CoA in the endoplasmic reticulum. palmitoyl-CoA desaturase (n-C16:0CoA -> n-C16:1CoA), encoded by Scd5.
- H+ + hexadec-2-enoyl-CoA + malonyl-coa => co2 + CoA + 3-oxo-(9Z)-octadecenoyl-CoA in the endoplasmic reticulum. fatty-acyl-CoA elongase (n-C18:1CoA), encoded by LOC100763438 or Elovl5.
- H+ + NADPH + 3-oxo-(9Z)-octadecenoyl-CoA <=> NADP+ + (S)-3-hyroxy-(9Z)-octadecenoyl-CoA in the endoplasmic reticulum. Hydroxysteroid 17-Beta Dehydrogenase 2 (n-C18:1CoA), no gene assigned.
- (S)-3-hyroxy-(9Z)-octadecenoyl-CoA <=> h2o + (2E,9Z)-octadecadienoyl-CoA(4-) in the endoplasmic reticulum. Hydroxy-Acyl-CoA Dehydrogenase (n-C18:1CoA), encoded by Ehhadh.
- H+ + NADPH + (2E,9Z)-octadecadienoyl-CoA(4-) <=> NADP+ + octadecenoyl-coa (n-c18:1coa) in the endoplasmic reticulum. RE3244, encoded by Tecr.
- H+ + octadecenoyl-coa (n-c18:1coa) + malonyl-coa => co2 + CoA + (11Z)-3-oxoicosa-11-enoyl-CoA in the endoplasmic reticulum. RE3224, encoded by LOC100763438 or Elovl5.
- l-carnitine + hexadec-2-enoyl-CoA <=> CoA + Hexadecenoyl carnitine in the endoplasmic reticulum. Palmitoyl-CoA:L-carnitine O-palmitoyltransferase Fatty acid metabolism EC:2.3.1.21, no gene assigned.
- H+ + palmitoyl-coa (n-c16:0coa) + malonyl-coa => co2 + CoA + 3-oxooctadecanoyl-coa(4-) in the endoplasmic reticulum. fatty-acyl-CoA elongase (n-C18:0CoA) (EC 2.3.1.199), encoded by Elovl1 or Elovl7 or Elovl3 or Elovl4.
- H+ + NADPH + 3-oxooctadecanoyl-coa(4-) <=> NADP+ + 3-hydroxyoctadecanoyl-coa(4-) in the endoplasmic reticulum. Hydroxysteroid 17-Beta Dehydrogenase 2 (n-C18:0CoA) (EC 1.1.1.211, 1.1.1.330), encoded by Hsd17b2 or Hsd17b12.
- 3-hydroxyoctadecanoyl-coa(4-) <=> h2o + trans-octadec-2-enoyl-coa in the endoplasmic reticulum. Hydroxy-Acyl-CoA Dehydrogenase (n-C18:0CoA), encoded by Hacd2 or Hacd1.
- CoA + octanoyl carnitine => l-carnitine + octanoyl-coa (n-c8:0coa) in the mitochondrion. Octanoyl-CoA:L-carnitine O-octanoyltransferase EC:2.3.1.137, encoded by Crat or Cpt2.
- h2o + leukotriene c4 er <=> l-glutamate(1-) + leukotriene d4 er in the cytosol. (5-Glutamyl)-peptide:amino-acid 5-glutamyltransferase Arachidonic acid metabolism EC:2.3.2.2 (EC 3.4.19.14), encoded by Ggt5 or Ggt1.
- NAD+ + (s)-3-hydroxydecanoyl-coa => H+ + NADH + 3-oxodecanoyl-coa in the mitochondrion. 3-hydroxyacyl-CoA dehydrogenase (n-C10:0), encoded by Hadha or Ehhadh or Hadh or Hsd17b10 or Hadhb.
- CoA + 3-oxodecanoyl-coa => acetyl-coa + octanoyl-coa (n-c8:0coa) in the mitochondrion. acetyl-CoA C-acyltransferase (n-C10:0), encoded by Acaa2 or Hadhb or Scp2.
- CoA + atp c10h12n5o13p3 + hexadecenoate (n-c16:1) => amp c10h12n5o7p + diphosphate + trans-hexadec-2-enoyl-coa in the endoplasmic reticulum. EC:6.2.1.3, encoded by Acsl4 or Acsl3 or Acsbg2 or Slc27a2 or Acsl1 or Acsl6 or Acsl5.
- 8 H+ + CoA + stearidonic acid c18:4, n-3 + atp c10h12n5o13p3 => amp c10h12n5o7p + diphosphate + stearoyl-coa (n-c18:0coa) in the endoplasmic reticulum. Long-Chain-Fatty-Acid---Coa Ligase, encoded by Slc27a1 or Slc27a4 or Acsl4 or Acsl3 or Acsbg2 or Slc27a2 or Acsl1 or Acsl6 or Acsl5 or Acsbg1 or Slc27a3.
- CoA + atp c10h12n5o13p3 + octadecenoate (n-c18:1) => amp c10h12n5o7p + diphosphate + octadecenoyl-coa (n-c18:1coa) in the endoplasmic reticulum. EC:6.2.1.3, encoded by Acsl4 or Acsl3 or Acsbg2 or Slc27a2 or Acsl1 or Acsl6 or Acsl5.
- CoA + atp c10h12n5o13p3 + Linoleic Acid => amp c10h12n5o7p + diphosphate + linoleic coenzyme a in the endoplasmic reticulum. EC:6.2.1.3, encoded by Acsl4 or Acsl3 or Acsbg2 or Slc27a2 or Acsl1 or Acsl6 or Acsl5.
- H+ + linoleic coenzyme a + malonyl-coa => co2 + CoA + 3-oxoeicosa-cis,cis-11,14-dienoyl coenzyme a in the endoplasmic reticulum. RE3161R, encoded by Elovl1 or Elovl2 or Elovl3 or Elovl4 or Elovl5 or LOC100763438 or Elovl7.
- H+ + NADPH + 3-oxoeicosa-cis,cis-11,14-dienoyl coenzyme a <=> NADP+ + (3s)-hydroxy-eicosa-cis,cis-11,14-dienoyl coenzyme a in the endoplasmic reticulum. RE3162R, encoded by Tecr.
- (3s)-hydroxy-eicosa-cis,cis-11,14-dienoyl coenzyme a <=> h2o + trans,cis,cis-2,11,14-eicosatrienoyl coenzyme a in the endoplasmic reticulum. RE3163R, encoded by Ehhadh.
- l-carnitine + linoleic coenzyme a <=> CoA + linoleyl carnitine in the endoplasmic reticulum. linoleoyl-CoA:L-carnitine O-linoleoyltransferase, encoded by Cpt1a and Cpt2.
- CoA + atp c10h12n5o13p3 + alpha-linolenic acid, c18:3, n-3 => amp c10h12n5o7p + diphosphate + gamma-linolenoyl-coa in the endoplasmic reticulum. EC:6.2.1.3, encoded by Acsl4 or Acsl3 or Acsbg2 or Slc27a2 or Acsl1 or Acsl6 or Acsl5.
- H+ + gamma-linolenoyl-coa + malonyl-coa => co2 + CoA + 3-oxo-dihomo-gama-linolenoyl-coa in the endoplasmic reticulum. fatty-acyl-CoA elongase (n-C20:31CoA), encoded by Elovl7 or Elovl5.
- H+ + NADPH + 3-oxo-dihomo-gama-linolenoyl-coa <=> NADP+ + 3(s)-hydroxy-dihomo-gama-linolenoyl coenzyme a in the endoplasmic reticulum. Hydroxysteroid 17-Beta Dehydrogenase 2 (n-C20:31CoA), encoded by Hsd17b12.
- 3(s)-hydroxy-dihomo-gama-linolenoyl coenzyme a <=> h2o + (2E,8Z,11Z,14Z)-icosatetraenoyl-CoA(4-) in the endoplasmic reticulum. Hydroxy-Acyl-CoA Dehydrogenase (n-C20:31CoA), encoded by Hacd3 or Hacd2 or Hacd1 or Hacd4.
- CoA + atp c10h12n5o13p3 + gamma-linolenic acid => amp c10h12n5o7p + diphosphate + gamma-linolenoyl-coa in the endoplasmic reticulum. EC:6.2.1.3, encoded by Acsl4 or Acsl3 or Acsbg2 or Slc27a2 or Acsl1 or Acsl6 or Acsl5.
- CoA + atp c10h12n5o13p3 + arachidonic acid => amp c10h12n5o7p + diphosphate + c20:4-coa in the endoplasmic reticulum. EC:6.2.1.3 (EC 6.2.1.15), encoded by Acsl4 or Acsl3 or Acsbg2 or Slc27a2 or Acsl1 or Acsl6 or Acsl5.
- CoA + atp c10h12n5o13p3 + hexadecenoate (n-c16:1) => amp c10h12n5o7p + diphosphate + hexadec-2-enoyl-CoA in the endoplasmic reticulum. EC:6.2.1.3, encoded by Acsl4 or Acsl3 or Acsbg2 or Slc27a2 or Acsl1 or Acsl6 or Acsl5.
- H+ + l-carnitine + malonyl-coa <=> CoA + Malonylcarnitine in the endoplasmic reticulum. Malonoyl-CoA:L-carnitine O-malonoyltransferase, encoded by Cpt1a or Cpt2.
- CoA + Malonylcarnitine => H+ + l-carnitine + malonyl coa c24h33n7o19p3s in the mitochondrion. Malonoyl-CoA:L-carnitine O-malonoyltransferase, encoded by Crat or Cpt2.
- CoA + Malonylcarnitine => H+ + l-carnitine + malonyl coa c24h33n7o19p3s in the peroxisome. Malonoyl-CoA:L-carnitine O-malonoyltransferase, encoded by Crat or Crot.
- l-carnitine + 4,8 dimethylnonanoyl-coa <=> CoA + 4,8 dimethylnonanoyl carnitine in the peroxisome. carnitine dimethyl nonanoyl transferase, revsible, peroxisomal, encoded by Crat or Crot.
- l-carnitine + propanoyl-coa <=> CoA + propionyl-carnitine in the peroxisome. carnitine O-aceyltransferase, peroxisomal, encoded by Crat.
- propionyl-carnitine [peroxisome] => propionyl-carnitine [cytosol]. transport into the cytosol from peroxisome (carnitine), no gene assigned.
- propionyl-carnitine [cytosol] => propionyl-carnitine [mitochondrion]. transport into the mitochondria from cytosol (carnitine), encoded by Slc25a20.
- CoA + propionyl-carnitine => propanoyl-coa + l-carnitine in the mitochondrion. carnitine O-aceyltransferase, mitochondrial, encoded by Crat.
- l-carnitine + linoleic coenzyme a => CoA + linoleyl carnitine in the peroxisome. linoleoyl-CoA:L-carnitine O-linoleoyltransferase, encoded by Cpt1a and Cpt2.
- H+ + malonyl coa c24h33n7o19p3s => acetyl-coa + co2 in the peroxisome. Malonyl-CoA Decarboxylase peroxisomal (EC 4.1.1.9), encoded by Mlycd.
- h2o + glutaryl coenzyme a => CoA + H+ + glutarate in the mitochondrion. mitochondrial acyl-CoA thioesterase (C18:4), encoded by Acot9 or Acot13 or Them4.
- h2o + trans-2,3-dehydropristanoyl coenzyme a <=> 3(r)-hydroxy-pristanoyl-coa in the peroxisome. 3-hydroxyacyl-CoA dehydratase (pristanoyl-CoA), encoded by Hsd17b4 or Ehhadh.
- NAD+ + 3(r)-hydroxy-pristanoyl-coa => H+ + NADH + 3-ketopristanoyl-coa in the peroxisome. 3-hydroxyacyl-CoA dehydrogenase (pristanoyl-CoA), encoded by Hsd17b4 or Ehhadh.
- CoA + 3-ketopristanoyl-coa => propanoyl-coa + 4,8,12-Trimethyltridecanoyl-CoA in the peroxisome. propanoyl-CoA C-acyltransferase (pristanoyl-CoA), encoded by Scp2 or Scp2d1.
- 4,8,12-Trimethyltridecanoyl-CoA <=> (4s,8r,12r)-trimethyl tridecanoyl-coa in the peroxisome. alpha-Methylacyl-CoA racemase (trimethyltridecanoyl-CoA), encoded by LOC100758278.
- o2 + (4s,8r,12r)-trimethyl tridecanoyl-coa => hydrogen peroxide + (4r,8r,12r)-trimethyl-2e-tridecenoyl coenzyme a in the peroxisome. acyl-CoA oxidase (trimethyltridecanoyl-CoA), encoded by Acox3.
- h2o + (4r,8r,12r)-trimethyl-2e-tridecenoyl coenzyme a <=> 3(r)-hydroxy-(4r,8r,12r)-trimethyl-tridecanoyl coenzyme a in the peroxisome. 3-hydroxyacyl-CoA dehydratase (trimethyltridecanoyl-CoA), encoded by Hsd17b4 or Ehhadh.
- NAD+ + 3(r)-hydroxy-(4r,8r,12r)-trimethyl-tridecanoyl coenzyme a => H+ + NADH + 3-oxo-(4r,8r,12r)-trimethyl-tridecanoyl coenzyme a in the peroxisome. 3-hydroxyacyl-CoA dehydrogenase (trimethyltridecanoyl-CoA), encoded by Hsd17b4 or Ehhadh.
- CoA + 3-oxo-(4r,8r,12r)-trimethyl-tridecanoyl coenzyme a => acetyl-coa + (2r,6r,10r)-trimethyl-hendecanoyl coenzyme a in the peroxisome. acetyl-CoA C-acyltransferase (trimethyltridecanoyl-CoA), encoded by LOC100754813 or LOC100753943.
- (2r,6r,10r)-trimethyl-hendecanoyl coenzyme a <=> (2s,6r,10r)-trimethyl-hendecanoyl coenzyme a in the peroxisome. alpha-Methylacyl-CoA racemase (trimethyl-tridecanoyl-CoA), encoded by LOC100758278.
- o2 + (2s,6r,10r)-trimethyl-hendecanoyl coenzyme a => hydrogen peroxide + (2s,6r,10r)-trimethyl-(2e)-hendecenoyl-coa in the peroxisome. acyl-CoA oxidase (trimethyl-tridecanoyl-CoA), encoded by Acox3.
- h2o + (2s,6r,10r)-trimethyl-(2e)-hendecenoyl-coa <=> 3(r)-hydroxy-(2s,6r,10)-trimethyl-hendecanoyl-coa in the peroxisome. 3-hydroxyacyl-CoA dehydratase (trimethyl-tridecanoyl-CoA), encoded by Hsd17b4 or Ehhadh.
- NAD+ + 3(r)-hydroxy-(2s,6r,10)-trimethyl-hendecanoyl-coa => H+ + NADH + 3-oxo-(2s,6r,10r)-trimethyl-hendecanoyl-coa in the peroxisome. 3-hydroxyacyl-CoA dehydrogenase (trimethyl-tridecanoyl-CoA), encoded by Hsd17b4 or Ehhadh.
- CoA + 3-oxo-(2s,6r,10r)-trimethyl-hendecanoyl-coa => 4,8 dimethylnonanoyl-coa + propanoyl-coa in the peroxisome. propanoyl-CoA C-acyltransferase (trimethyltridecanoyl-CoA), encoded by Scp2 or Scp2d1.
- NAD+ + 3(r)-hydroxy-(2s,6r,10)-trimethyl-hendecanoyl coenzyme a <=> H+ + NADH + 3-oxo-(2s,6r,10r)-trimethyl-hendecanoyl-coa in the peroxisome. 3-Hydroxyacyl Coenzyme A Dehydrogenase, encoded by Hsd17b4 or Ehhadh.
- o2 + (2s,6r,10r)-trimethyl-hendecanoyl coenzyme a => hydrogen peroxide + (2s,6r,10r)-trimethyl-2e-hendecenoyl coenzyme a in the peroxisome. Acyl Coenzyme A Oxidase, encoded by Acox3 or Acox1.
- h2o + (2s,6r,10r)-trimethyl-2e-hendecenoyl coenzyme a <=> 3(r)-hydroxy-(2s,6r,10)-trimethyl-hendecanoyl coenzyme a in the peroxisome. Enoyl Coenzyme A Hydratase, encoded by Ehhadh.
- h2o + o2 + CoA + NAD+ + 4,8,12-Trimethyltridecanoyl-CoA => hydrogen peroxide + H+ + acetyl-coa + NADH + 2,6,10-trimethyl undecanoyl coenzyme a in the peroxisome. Fatty Acid Beta Oxidation (C13Br->C11Br), Peroxisomal, encoded by Acox3 and Ehhadh and Hsd17b4 and LOC100754813.
- h2o + o2 + H+ + CoA + NAD+ + 2,6,10-trimethyl undecanoyl coenzyme a => hydrogen peroxide + NADH + 4,8 dimethylnonanoyl-coa + propanoyl-coa in the peroxisome. Fatty Acid Beta Oxidation (C11Br->C9Br), Peroxisomal, encoded by Acox3 and Ehhadh and Hsd17b4 and LOC100754813.
- o2 + 4,8,12-Trimethyltridecanoyl-CoA => hydrogen peroxide + (4r,8r,12r)-trimethyl-2e-tridecenoyl coenzyme a in the peroxisome. Acyl Coenzyme A Oxidase, encoded by Acox3 or Acox1.
- NAD+ + 3(r)-hydroxy-pristanoyl-coa <=> H+ + NADH + 3-oxopristanoyl coenzyme a in the peroxisome. 3-Hydroxyacyl Coenzyme A Dehydrogenase, encoded by Hsd17b4 or Ehhadh.
- CoA + 3-oxopristanoyl coenzyme a => propanoyl-coa + 4,8,12-Trimethyltridecanoyl-CoA in the peroxisome. 4, 8, 12-Trimethyltridecanoyl Coenzyme A:Propanoyl Coenzyme A C2-4, 8, 12-Trimethyltridecanoyltransferase, encoded by LOC100754813 or Myo5b.
- o2 + cis,cis-palmito-7,10-dienoyl coenzyme a => hydrogen peroxide + trans,cis,cis-2,7,10-hexadecatrienoyl-coa in the peroxisome. acyl-CoA oxidase (n-6,C16:2), encoded by Acox1.
- FAD + cis,cis-palmito-7,10-dienoyl coenzyme a <=> FADH2 + trans,cis,cis-2,7,10-hexadecatrienoyl-coa in the peroxisome. RE1517X, encoded by Acox1 or Acox3.
- h2o + trans,cis,cis-2,7,10-hexadecatrienoyl-coa <=> (3S)-3-Hydroxy-cis,cis-palmito-7,10-dienoyl-CoA in the peroxisome. 3-hydroxyacyl-CoA dehydratase (n-6,C16:2), encoded by Hsd17b4 or Ehhadh.
- NAD+ + (3S)-3-Hydroxy-cis,cis-palmito-7,10-dienoyl-CoA => H+ + NADH + 3-oxo-(7Z,10Z)-hexadecadienoyl-CoA in the peroxisome. 3-hydroxyacyl-CoA dehydrogenase (n-6,C16:2), encoded by Hsd17b4 or Ehhadh.
- CoA + 3-oxo-(7Z,10Z)-hexadecadienoyl-CoA => acetyl-coa + cis,cis-myristo-5,8-dienoyl coenzyme a in the peroxisome. acetyl-CoA C-acyltransferase (n-6,C16:2), encoded by LOC100754813 or LOC100753943.
- o2 + linoleic coenzyme a => hydrogen peroxide + trans,cis,cis-2,9,12-octadecatrienoyl coenzyme a in the peroxisome. acyl-CoA oxidase (n-6,C18:2), encoded by Acox1.
- FAD + linoleic coenzyme a <=> FADH2 + trans,cis,cis-2,9,12-octadecatrienoyl coenzyme a in the peroxisome. RE1516X, encoded by Acox1 or Acox3.
- h2o + trans,cis,cis-2,9,12-octadecatrienoyl coenzyme a <=> (3S)-3-Hydroxylinoleoyl-CoA in the peroxisome. 3-hydroxyacyl-CoA dehydratase (n-6,C18:2), encoded by Hsd17b4 or Ehhadh.
- NAD+ + (3S)-3-Hydroxylinoleoyl-CoA => H+ + NADH + 3-oxolinoleoyl-coa; 3-oxo-(9z,12z)-9,12-octadecadienoyl coa in the peroxisome. 3-hydroxyacyl-CoA dehydrogenase (n-6,C18:2), encoded by Hsd17b4 or Ehhadh.
- CoA + 3-oxolinoleoyl-coa; 3-oxo-(9z,12z)-9,12-octadecadienoyl coa => acetyl-coa + cis,cis-palmito-7,10-dienoyl coenzyme a in the peroxisome. acetyl-CoA C-acyltransferase (n-6,C18:2), encoded by LOC100754813 or LOC100753943.
- o2 + gamma-linolenoyl-coa => hydrogen peroxide + (2Z,6Z,9Z,12Z)-octadecatetraenoyl-CoA in the peroxisome. acyl-CoA oxidase (n-6,C18:3), encoded by Acox1.
- o2 + dihomo-gamma-linolenyl coenzyme a => hydrogen peroxide + (2E,8Z,11Z,14Z)-icosatetraenoyl-CoA(4-) in the peroxisome. acyl-CoA oxidase (n-6,C20:3), encoded by Acox1.
- h2o + (2E,8Z,11Z,14Z)-icosatetraenoyl-CoA(4-) <=> 3(s)-hydroxy-dihomo-gama-linolenoyl coenzyme a in the peroxisome. 3-hydroxyacyl-CoA dehydratase (n-6,C20:3), encoded by Ehhadh.
- NAD+ + 3(s)-hydroxy-dihomo-gama-linolenoyl coenzyme a => H+ + NADH + 3-oxo-dihomo-gama-linolenoyl-coa in the peroxisome. 3-hydroxyacyl-CoA dehydrogenase (n-6,C20:3), encoded by Hsd17b4 or Ehhadh.
- CoA + 3-oxo-dihomo-gama-linolenoyl-coa => acetyl-coa + gamma-linolenoyl-coa in the peroxisome. acetyl-CoA C-acyltransferase (n-6,C20:3), encoded by LOC100754813 or LOC100753943 or Scp2.
- h2o + gamma-linolenoyl-coa => H+ + CoA + gamma-linolenate in the peroxisome. peroxisomal acyl-CoA thioesterase (C18:31), encoded by Them5 or LOC100773433.
- CoA + atp c10h12n5o13p3 + gamma-linolenate => diphosphate + amp c10h12n5o7p + gamma-linolenoyl-coa in the peroxisome. fatty-acid--CoA ligase (n-C18:31), encoded by Acsl1 or Acsl3 or Acsl4 or Acsl5 or Acsl6 or Acsbg1 or Acsbg2 or LOC100773414.
- o2 + gamma-linolenoyl-coa => hydrogen peroxide + 2e,6z,9z,12z-octadecatetraenoyl coenzyme a in the peroxisome. Acyl Coenzyme A Oxidase, encoded by Acox3 or Acox1.
- h2o + linoleic coenzyme a => H+ + CoA + Linoleic Acid in the peroxisome. peroxisomal acyl-CoA thioesterase (C18:13), encoded by Them5 or LOC100773433.
- CoA + atp c10h12n5o13p3 + Linoleic Acid => diphosphate + amp c10h12n5o7p + linoleic coenzyme a in the peroxisome. fatty-acid--CoA ligase (n-C18:21), encoded by Acsl1 or Acsl3 or Acsl4 or Acsl5 or Acsl6 or Acsbg1 or Acsbg2 or LOC100773414.
- h2o + (9Z,12Z,15Z-Octadecatrienoyl) coenzyme A => H+ + CoA + alpha-linolenate in the peroxisome. peroxisomal acyl-CoA thioesterase (C18:32), encoded by Them5 or LOC100773433.
- CoA + atp c10h12n5o13p3 + alpha-linolenate => diphosphate + amp c10h12n5o7p + (9Z,12Z,15Z-Octadecatrienoyl) coenzyme A in the peroxisome. fatty-acid--CoA ligase (n-C18:32), encoded by Acsl1 or Acsl3 or Acsl4 or Acsl5 or Acsl6 or Acsbg1 or Acsbg2 or LOC100773414.
- h2o + dihomo-gamma-linolenyl coenzyme a => H+ + CoA + dihomo-gamma-linolenic acid (n-6) in the peroxisome. peroxisomal acyl-CoA thioesterase (C20:31), encoded by Them5 or LOC100773433.
- CoA + atp c10h12n5o13p3 + dihomo-gamma-linolenic acid (n-6) => diphosphate + amp c10h12n5o7p + dihomo-gamma-linolenyl coenzyme a in the peroxisome. fatty-acid--CoA ligase (n-C20:3), encoded by Acsl1 or Acsl3 or Acsl4 or Acsl5 or Acsl6 or Acsbg2 or LOC100773414.
- pristanoyl-coa; 2,6,10,14-tetramethylpentadecanoyl-coa <=> (2s)-pristanoyl coenzyme a in the peroxisome. alpha-Methylacyl-CoA racemase (pristanoyl-CoA), encoded by LOC100758278.
- (2s)-pristanoyl coenzyme a <=> (2r)-pristanoyl coenzyme a in the peroxisome. Alpha-Methylacyl Coenzyme A Racemase, encoded by LOC100758278.
- (2r)-pristanoyl coenzyme a <=> pristanoyl-coa; 2,6,10,14-tetramethylpentadecanoyl-coa in the peroxisome. Alpha-Methylacyl Coenzyme A Racemase, encoded by LOC100758278.
- h2o + o2 + CoA + NAD+ + pristanoyl-coa; 2,6,10,14-tetramethylpentadecanoyl-coa => hydrogen peroxide + H+ + NADH + propanoyl-coa + 4,8,12-Trimethyltridecanoyl-CoA in the peroxisome. Fatty Acid Beta Oxidation (C15Br->C13Br), Peroxisomal, encoded by Acox3 and Ehhadh and Hsd17b4 and LOC100754813.
- h2o + o2 + CoA + NAD+ + pristanoyl-coa; 2,6,10,14-tetramethylpentadecanoyl-coa => hydrogen peroxide + H+ + NADH + propanoyl-coa + c13 (trimethyl) fatty acyl-coa in the peroxisome. peroxisomal lumped long chain fatty acid oxidation, encoded by Acox3 and (Hsd17b4 or Ehhadh) and (Scp2 or LOC100753943 or LOC100754813) and Decr2.
- h2o + o2 + CoA + NAD+ + c13 (trimethyl) fatty acyl-coa => hydrogen peroxide + H+ + acetyl-coa + NADH + c11 (trimethyl) fatty acyl-coa in the peroxisome. peroxisomal lumped long chain fatty acid oxidation, encoded by Acox3 and (Hsd17b4 or Ehhadh) and (Scp2 or LOC100753943 or LOC100754813) and Decr2.
- h2o + o2 + CoA + NAD+ + c11 (trimethyl) fatty acyl-coa => hydrogen peroxide + H+ + NADH + 4,8 dimethylnonanoyl-coa + propanoyl-coa in the peroxisome. peroxisomal lumped long chain fatty acid oxidation, encoded by Acox3 and (Hsd17b4 or Ehhadh) and (Scp2 or LOC100753943 or LOC100754813) and Decr2.
- h2o + pristanoyl-coa; 2,6,10,14-tetramethylpentadecanoyl-coa => H+ + CoA + pristanic acid in the peroxisome. peroxisomal acyl-CoA thioesterase (C19:1), encoded by Acot6.
- CoA + atp c10h12n5o13p3 + pristanic acid <=> diphosphate + amp c10h12n5o7p + (2s)-pristanoyl coenzyme a in the peroxisome. Long-Chain-Fatty-Acid- Coenzyme A Ligase, encoded by Slc27a2.
- o2 + (2s)-pristanoyl coenzyme a => hydrogen peroxide + trans-2,3-dehydropristanoyl coenzyme a in the peroxisome. acyl-CoA oxidase (pristanoyl-CoA), encoded by Acox3 or Acox1.
- h2o + NAD+ + pristanal c <=> 2 H+ + NADH + pristanic acid in the peroxisome. aldehyde dehydrogenase (pristanal, NAD), no gene assigned.
- CoA + atp c10h12n5o13p3 + pristanic acid <=> diphosphate + amp c10h12n5o7p + (2r)-pristanoyl coenzyme a in the peroxisome. RE3079X, encoded by Slc27a2.
- H+ + NADH + o2 + linoleic coenzyme a => 2 h2o + NAD+ + gamma-linolenoyl-coa in the cytosol. fatty acyl-CoA desaturase (n-C18:2CoA -> n-C18:3CoA), encoded by Fads2 or Fads1.
- h2o + gamma-linolenoyl-coa => H+ + CoA + gamma-linolenic acid in the cytosol. acyl-CoA thioesterase (C18:31), encoded by Acot7 or Acot11 or Acot13 or LOC100773433.
- atp c10h12n5o13p3 + CoA + gamma-linolenic acid => amp c10h12n5o7p + diphosphate + gamma-linolenoyl-coa in the cytosol. fatty-acid--CoA ligase, encoded by Acsl1 or Acsl3 or Acsbg1 or Acsl4 or Acsl6 or LOC100772169 or Acsbg2 or Acsl5 or LOC100773414 or Slc27a3.
- H+ + NADH + o2 + tetracosapentaenoyl coenzyme a, n-3 => 2 h2o + NAD+ + tetracosahexaenoyl coenzyme a in the cytosol. fatty acyl-CoA desaturase (n-C24:5CoA -> n-C24:6CoA), encoded by Fads2.
- h2o + tetracosahexaenoyl coenzyme a => H+ + CoA + tetracosahexaenoic acid, n-3 in the cytosol. Palmitoyl Coenzyme A Hydrolase, encoded by LOC100753222 or LOC100753824 or Acot7 or Baat or LOC100756541 or Them5 or Them4 or LOC100772859 or LOC100773433 or LOC118238884.
- atp c10h12n5o13p3 + CoA + tetracosahexaenoic acid, n-3 => amp c10h12n5o7p + diphosphate + tetracosahexaenoyl coenzyme a in the cytosol. fatty-acid--CoA ligase, encoded by Slc27a1 or Slc27a2 or Slc27a3 or Slc27a4 or Slc27a5 or Slc27a6.
- FADH2 + electron transfer flavoprotein oxidized => FAD + electron transfer flavoprotein reduced in the mitochondrion. electron transfer flavoprotein, encoded by Etfa and Etfb.
- ubiquinone-10 + electron transfer flavoprotein reduced => ubiquinol-10 + electron transfer flavoprotein oxidized in the mitochondrion. Electron transfer flavoprotein-ubiquinone oxidoreductase, encoded by Etfdh.
- atp c10h12n5o13p3 + CoA + Linoleic Acid => amp c10h12n5o7p + diphosphate + linoleic coenzyme a in the cytosol. fatty-acid--CoA ligase (EC 6.2.1.3), encoded by Acsl1 or Acsl3 or Acsbg1 or Acsl4 or Acsl6 or LOC100772169 or Acsbg2 or Acsl5 or LOC100773414 or Slc27a3.
- h2o + linoleic coenzyme a => H+ + CoA + Linoleic Acid in the cytosol. acyl-CoA thioesterase (C18:13), encoded by Acot7 or Acot11 or Acot13 or LOC100773433.
- H+ + o2 + NADPH + linoleic coenzyme a => 2 h2o + NADP+ + gamma-linolenoyl-coa in the cytosol. Linoleoyl Coenzyme A, Ferrocytochrome B5:Oxygen Oxidoreductase (6, 7 Cis-Dehydrogenating), encoded by Fads2 or Fads1 or Fads3.
- atp c10h12n5o13p3 + CoA + docosa-4,7,10,13,16-pentaenoic acid (n-6) => amp c10h12n5o7p + diphosphate + docosa-4,7,10,13,16-pentaenoyl coenzyme a in the cytosol. fatty-acid--CoA ligase, encoded by Acsl1 or Acsl3 or Slc27a2 or Slc27a2 or Acsl4 or Acsl6 or LOC100772169 or Acsbg2 or Acsl5 or LOC100773414.
- h2o + docosa-4,7,10,13,16-pentaenoyl coenzyme a => H+ + CoA + docosa-4,7,10,13,16-pentaenoic acid (n-6) in the cytosol. Palmitoyl Coenzyme A Hydrolase, encoded by LOC100753222 or LOC100753824 or Acot7 or Baat or LOC100756541 or Them5 or Them4 or LOC100772859 or LOC100773433 or LOC118238884.
- atp c10h12n5o13p3 + CoA + cervonic acid, c22:6 n-3 => amp c10h12n5o7p + diphosphate + cervonyl coenzyme a in the cytosol. fatty-acid--CoA ligase, encoded by Acsl3 or Acsl1.
- h2o + cervonyl coenzyme a => H+ + CoA + cervonic acid, c22:6 n-3 in the cytosol. acyl-coenzyme A thioesterase (n-C22:6CoA), encoded by Acot7 or Acot11 or Acot13 or LOC100773433.
- atp c10h12n5o13p3 + CoA + tetracosatetraenoic acid n-6 => amp c10h12n5o7p + diphosphate + tetracosatetraenoyl coenzyme a in the cytosol. fatty-acid--CoA ligase, encoded by Slc27a1 or Slc27a2 or Slc27a3 or Slc27a4 or Slc27a5 or Slc27a6.
- h2o + tetracosatetraenoyl coenzyme a => H+ + CoA + tetracosatetraenoic acid n-6 in the cytosol. Palmitoyl Coenzyme A Hydrolase, encoded by LOC100753222 or LOC100753824 or Acot7 or Baat or LOC100756541 or Them5 or Them4 or LOC100772859 or LOC100773433 or LOC118238884.
- atp c10h12n5o13p3 + CoA + tetracosapentaenoic acid, n-6 => amp c10h12n5o7p + diphosphate + tetracosapentaenoyl coenzyme a, n-6 in the cytosol. fatty-acid--CoA ligase, encoded by Slc27a1 or Slc27a2 or Slc27a3 or Slc27a4 or Slc27a5 or Slc27a6.
- h2o + tetracosapentaenoyl coenzyme a, n-6 => H+ + CoA + tetracosapentaenoic acid, n-6 in the cytosol. Palmitoyl Coenzyme A Hydrolase, encoded by LOC100753222 or LOC100753824 or Acot7 or Baat or LOC100756541 or Them5 or Them4 or LOC100772859 or LOC100773433 or LOC118238884.
- atp c10h12n5o13p3 + CoA + tetracosapentaenoic acid, n-3 => amp c10h12n5o7p + diphosphate + tetracosapentaenoyl coenzyme a, n-3 in the cytosol. fatty-acid--CoA ligase, encoded by Slc27a1 or Slc27a2 or Slc27a3 or Slc27a4 or Slc27a5 or Slc27a6.
- h2o + tetracosapentaenoyl coenzyme a, n-3 => H+ + CoA + tetracosapentaenoic acid, n-3 in the cytosol. Palmitoyl Coenzyme A Hydrolase, encoded by LOC100753222 or LOC100753824 or Acot7 or Baat or LOC100756541 or Them5 or Them4 or LOC100772859 or LOC100773433 or LOC118238884.
- CoA + atp c10h12n5o13p3 + phytanic acid => diphosphate + amp c10h12n5o7p + phytanoyl-coa(4-) in the peroxisome. Fatty Acid Activation (C16Br), Peroxisomal (EC 6.2.1.24), encoded by Slc27a2 or Acsl1.
- o2 + 2-oxoglutarate + phytanoyl-coa(4-) => co2 + succinate + 2-hydroxyphytanoyl-coa in the peroxisome. Phytanoyl-CoA dioxygenase, peroxisomal (EC 1.14.11.18), encoded by Phyh.
- 2-hydroxyphytanoyl-coa => formyl-coa(4-) + pristanal c in the peroxisome. 2-Hydroxyphytanoyl Coenzyme A Lyase (EC 4.1.2), encoded by Hacl1.
- h2o + phytanoyl-coa(4-) => H+ + CoA + phytanic acid in the peroxisome. peroxisomal acyl-CoA thioesterase, encoded by Acot6.
- atp c10h12n5o13p3 + CoA + 10z-heptadecenoic acid <=> amp c10h12n5o7p + diphosphate + 10z-heptadecenoyl coenzyme a in the cytosol. Long-Chain-Fatty-Acid Coenzyme A Ligase, encoded by Acsl4 or Acsbg1 or Acsl3 or Acsbg2 or Slc27a2 or Acsl1 or Acsl6 or Acsl5.
- h2o + 10z-heptadecenoyl coenzyme a => H+ + CoA + 10z-heptadecenoic acid in the cytosol. Palmitoyl Coenzyme A Hydrolase, encoded by LOC100753222 or LOC100753824 or Acot7 or Baat or LOC100756541 or Them5 or Them4 or LOC100772859 or LOC100773433 or LOC118238884.
- atp c10h12n5o13p3 + CoA + 9z-heptadecenoic acid <=> amp c10h12n5o7p + diphosphate + 9z-heptadecenoyl coenzyme a in the cytosol. Long-Chain-Fatty-Acid Coenzyme A Ligase, encoded by Acsl4 or Acsbg1 or Acsl3 or Acsbg2 or Slc27a2 or Acsl1 or Acsl6 or Acsl5.
- h2o + 9z-heptadecenoyl coenzyme a => H+ + CoA + 9z-heptadecenoic acid in the cytosol. Palmitoyl Coenzyme A Hydrolase, encoded by LOC100753222 or LOC100753824 or Acot7 or Baat or LOC100756541 or Them5 or Them4 or LOC100772859 or LOC100773433 or LOC118238884.
- atp c10h12n5o13p3 + CoA + tricosanoic acid <=> amp c10h12n5o7p + diphosphate + tricosanoyl coenzyme a in the cytosol. Long-Chain-Fatty-Acid Coenzyme A Ligase, encoded by Acsl4 or Acsbg1 or Acsl3 or Acsbg2 or Slc27a2 or Acsl1 or Acsl6 or Acsl5.
- h2o + tricosanoyl coenzyme a => H+ + CoA + tricosanoic acid in the cytosol. Palmitoyl Coenzyme A Hydrolase, encoded by LOC100753222 or LOC100753824 or Acot7 or Baat or LOC100756541 or Them5 or Them4 or LOC100772859 or LOC100773433 or LOC118238884.